Propanoate metabolism in Methylocystis bryophila
Subsystem of mbry_add_from_modelseed_4 (xinlia/BuildGEM), a genome-scale metabolic model of Methylocystis bryophila. It holds 7 reactions.
The model file names no subsystems; reactions are grouped by the subsystem or pathway that their identifiers have in BiGG, VMH, KEGG or MetaCyc, so a group may be only a fragment of its pathway.

1. (S)-methylmalonyl-CoA carboxy-lyase (propanoyl-CoA-forming), EC 4.1.1.41, 4.1.1.94, 7.2.4.3
   H+ + D-methylmalonyl-CoA -> CO2 + Propionyl-CoA  (cytosol)

2. propanoyl-CoA:phosphate propanoyltransferase, EC 2.3.1.-, 2.3.1.222, 2.3.1.8
   Phosphate + Propionyl-CoA <-> Propionyl phosphate + CoA  (cytosol)

3. ATP:propanoate phosphotransferase, EC 2.7.2.1, 2.7.2.15
   ATP + Propionate <-> ADP + Propionyl phosphate  (cytosol)

4. Propionyladenylate:CoA propionyltransferase, EC 6.2.1.1, 6.2.1.17
   Propionyladenylate + CoA <-> AMP + H+ + Propionyl-CoA  (cytosol)

5. lactoyl-CoA:propanoate CoA-transferase, EC 2.8.3.-, 2.8.3.1
   Lactoyl-CoA + Propionate <-> Propionyl-CoA + L-Lactate  (cytosol)

6. ATP:propanoate adenylyltransferase, EC 6.2.1.1, 6.2.1.17
   ATP + Propionate <-> PPi + Propionyladenylate  (cytosol)

7. Acetoacetyl-CoA:acetate CoA-transferase, EC 2.8.3.-, 2.8.3.8
   Acetate + Acetoacetyl-CoA <-> Acetyl-CoA + Acetoacetate  (cytosol)